AGORA2 Helicobacter pylori GAM100Ai: Ubiquinone and other terpenoid-quinone biosynthesis
Organism: Helicobacter pylori GAM100Ai
19 reactions and 8 genes.
Reactions are grouped by the subsystem they have in other AGORA2 strains.

reaction | equation | compartment | EC | gene rule | PMID
AMMQT8r: S-adenosylmethione:2-demthylmenaquinone methyltransferase (menaquinone 8) | 2-Demethylmenaquinone 8 + S-Adenosyl-L-methionine ⇌ S-Adenosyl-L-homocysteine + H+ + Menaquinone 8 | cytoplasm | - | 1159019.3.318.peg | -
CHDHR: Chorismate dehydratase | chorismate → 3-[(1-Carboxyvinyl)oxy]benzoate + H2O | cytoplasm | - | 1159019.3.687.peg | -
ADXFTSNT: Aminodeoxyfutalosine synthase | 3-[(1-Carboxyvinyl)oxy]benzoate + S-Adenosyl-L-methionine + H2O → 6-Amino-6-deoxyfutalosine + Bicarbonate + L-methionine | cytoplasm | - | 1159019.3.1572.peg | -
ADXFTDA: Aminodeoxyfutalosine deaminase | 6-Amino-6-deoxyfutalosine + H2O → Futalosinate + Ammonium | cytoplasm | - | 1159019.3.1387.peg | -
FTHD: Futalosine hydrolase | Futalosinate + H2O → Dehypoxanthine futalosinate + Hypoxanthine | cytoplasm | - | 1159019.3.1387.peg | -
DXFTOR: Dehypoxanthine futalosine:S-adenosyl-L-methionine oxidoreductase (cyclizing) | S-Adenosyl-L-methionine + Dehypoxanthine futalosinate → Cyclic dehypoxanthine futalosine + 5-Deoxyadenosine + H+ + L-methionine | cytoplasm | - | 1159019.3.1574.peg | -
DH6NPHS: 1,4-dihydroxy-6-naphthoate synthase (predicted reaction) | Cyclic dehypoxanthine futalosine → 1,4-dihydroxy-6-naphthoate + D-Glyceraldehyde | cytoplasm | - | 1159019.3.1022.peg | -
DH6NAOT4: 1,4-dihydroxy-6-naphthoate octaprenyltransferase (predicted reaction) | 1,4-dihydroxy-6-naphthoate + H+ + all-trans-Octaprenyl diphosphate → 2-Demethylmenaquinol 8 + CO2 + Diphosphate | cytoplasm | - | 1159019.3.572.peg or 1159019.3.1539.peg | -
AMMQLT8: S-adenosylmethione:2-demthylmenaquinole methyltransferase (menaquinone 8) | 2-Demethylmenaquinol 8 + S-Adenosyl-L-methionine → S-Adenosyl-L-homocysteine + H+ + Menaquinol 8 | cytoplasm | 2.1.1.163 | - | -
ADXFTNS: Aminodeoxyfutalosine nucleosidase | 6-Amino-6-deoxyfutalosine + H2O → Adenine + Dehypoxanthine futalosinate + H+ | cytoplasm | - | 1159019.3.1387.peg | -
CHRPL: Chorismate pyruvate lyase | chorismate → 4-hydroxybenzoate + Pyruvate | cytoplasm | 4.1.3.40 | - | -
HBZOPT: Hydroxybenzoate octaprenyltransferase | 4-hydroxybenzoate + all-trans-Octaprenyl diphosphate → 3-Octaprenyl-4-hydroxybenzoate + Diphosphate | cytoplasm | 2.5.1.39 | - | -
OPHBDC: Octaprenyl-hydroxybenzoate decarboxylase | 3-Octaprenyl-4-hydroxybenzoate + H+ → 2-Octaprenylphenol + CO2 | cytoplasm | 4.1.1.- | - | -
OPHHX3: 2-Octaprenylphenol hydroxylase (anaerobic) | 2-Octaprenylphenol + 2 ATP + 3 H2O + NAD+ → 2-Octaprenyl-6-hydroxyphenol + 2 ADP + 3 H+ + NADH + 2 phosphate | cytoplasm | - | - | -
OHPHM: 2-octaprenyl-6-hydroxyphenol methylase | 2-Octaprenyl-6-hydroxyphenol + S-Adenosyl-L-methionine → 2-Octaprenyl-6-methoxyphenol + S-Adenosyl-L-homocysteine + H+ | cytoplasm | 2.1.1.222, 2.1.1.64 | - | -
OMPHHX3: 2-octaprenyl-6-methoxyphenol hydroxylase (anaerobic) | 2-Octaprenyl-6-methoxyphenol + 2 ATP + 3 H2O + NAD+ → 2-Octaprenyl-6-methoxy-1,4-benzoquinol + 2 ADP + 3 H+ + NADH + 2 phosphate | cytoplasm | 1.14.13.- | - | -
OMBZLM: 2-Octaprenyl-6-methoxy-benzoquinol methylase | 2-Octaprenyl-6-methoxy-1,4-benzoquinol + S-Adenosyl-L-methionine → 2-Octaprenyl-3-methyl-6-methoxy- 1,4-benzoquinol + S-Adenosyl-L-homocysteine + H+ | cytoplasm | 2.1.1.201 | - | -
OMMBLHX3: 2-Octaprenyl-3-methyl-6-methoxy-1,4-benzoquinol hydroxylase (anaerobic) | 2-Octaprenyl-3-methyl-6-methoxy- 1,4-benzoquinol + 2 ATP + 3 H2O + NAD+ → 2-Octaprenyl-3-methyl-5-hydroxy-6-methoxy-1,4-benzoquinol + 2 ADP + 3 H+ + NADH + 2 phosphate | cytoplasm | 1.14.13.- | - | -
DMQMT: 3-Dimethylubiquinonol 3-methyltransferase | 2-Octaprenyl-3-methyl-5-hydroxy-6-methoxy-1,4-benzoquinol + S-Adenosyl-L-methionine → S-Adenosyl-L-homocysteine + H+ + Ubiquinol-8 | cytoplasm | 2.1.1.64 | - | -

Genes: 1159019.3.1387.peg, 1159019.3.1572.peg, 1159019.3.318.peg, 1159019.3.687.peg, 1159019.3.572.peg, 1159019.3.1539.peg, 1159019.3.1022.peg, 1159019.3.1574.peg